Path2Models BMID000000142545: Glycosaminoglycan degradation
Organism: Streptococcus pneumoniae serotype 3 (strain OXC141)
2 reactions and 1 gene.
The model assigns no subsystems; reactions are grouped by the KEGG pathway of their KEGG reaction, so a group may be only a fragment of its pathway. Arrows are two-way because the pipeline did not curate directions.

1. R07809_c, EC 3.2.1.52
   H2O + MNXM9280 <=> N-acetyl-D-galactosamine + MNXM9325  (intracellular)
   Genes: SPNOXC_00950

2. R07810_c, EC 3.2.1.52
   H2O + MNXM7904 <=> N-acetyl-D-galactosamine + MNXM9325  (intracellular)
   Genes: SPNOXC_00950